Cardiolipin Biosynthesis CL(18:1(9Z)/18:0/22:5(4Z,7Z,10Z,13Z,16Z)/18:2(9Z,12Z)) (SMP0291987)

Organism: Mus musculus
Category: Metabolite Pathway / Metabolic

Summary
Cardiolipin (CL) is an important component of the inner mitochondrial membrane where it constitutes about 20% of the total lipid composition. It is essential for the optimal function of numerous enzymes that are involved in mitochondrial energy metabolism (Wikipedia). Cardiolipin biosynthesis occurs mainly in the mitochondria, but there also exists an alternative synthesis route for CDP-diacylglycerol that takes place in the endoplasmic reticulum. This second route may supplement this pathway. All membrane-localized enzymes are coloured dark green in the image. First, dihydroxyacetone phosphate (or glycerone phosphate) from glycolysis is used by the cytosolic enzyme glycerol-3-phosphate dehydrogenase [NAD(+)] to synthesize sn-glycerol 3-phosphate. Second, the mitochondrial outer membrane enzyme glycerol-3-phosphate acyltransferase esterifies an acyl-group to the sn-1 position of sn-glycerol 3-phosphate to form 1-acyl-sn-glycerol 3-phosphate (lysophosphatidic acid or LPA). Third, the enzyme 1-acyl-sn-glycerol-3-phosphate acyltransferase converts LPA into phosphatidic acid (PA or 1,2-diacyl-sn-glycerol 3-phosphate) by esterifying an acyl-group to the sn-2 position of the glycerol backbone. PA is then transferred to the inner mitochondrial membrane to continue cardiolipin synthesis. Fourth, magnesium-dependent phosphatidate cytidylyltransferase catalyzes the conversion of PA into CDP-diacylglycerol. Fifth, CDP-diacylglycerol--glycerol-3-phosphate 3-phosphatidyltransferase synthesizes phosphatidylglycerophosphate (PGP). Sixth, phosphatidylglycerophosphatase and protein-tyrosine phosphatase dephosphorylates PGP to form phosphatidylglycerol (PG). Last, cardiolipin synthase catalyzes the synthesis of cardiolipin by transferring a phosphatidyl group from a second CDP-diacylglycerol to PG. It requires a divalent metal cation cofactor.

Reactions among these elements
1. Dihydroxyacetone phosphate + NADH => Glycerol 3-phosphate + NAD; catalysed by Glycerol-3-phosphate dehydrogenase [NAD(+)], cytoplasmic (Gpd1)
2. Oleoyl-CoA + Glycerol 3-phosphate => Coenzyme A + LysoPA(18:1(9Z)/0:0); catalysed by Glycerol-3-phosphate acyltransferase (Gpam), glycerol-3-phosphate acyltransferase
3. LysoPA(18:1(9Z)/0:0) + Stearoyl-CoA => PA(18:1(9Z)/18:0) + Coenzyme A; catalysed by 1-Acyl-sn-glycerol-3-phosphate acyltransferase epsilon (Agpat5)
4. Cytidine triphosphate + PA(18:1(9Z)/18:0) => Pyrophosphate + CDP-DG(18:1(9Z)/18:0); catalysed by Phosphatidate cytidylyltransferase 2 (Cds2)
5. CDP-DG(18:1(9Z)/18:0) + Glycerol 3-phosphate => PGP(18:1(9Z)/18:0) + Cytidine monophosphate; catalysed by CDP-diacylglycerol--glycerol-3-phosphate 3-phosphatidyltransferase, mitochondrial (Pgs1)

Proteins
Glycerol-3-phosphate dehydrogenase [NAD(+)], cytoplasmic (Gpd1, P13707); Glycerol-3-phosphate dehydrogenase [NAD(+)], cytoplasmic (Gpd1, Q5DTS5); 1-Acyl-sn-glycerol-3-phosphate acyltransferase epsilon (Agpat5, Q9D1E8); 1-acyl-sn-glycerol-3-phosphate acyltransferase epsilon (Agpat5, Q8CGN6); Phosphatidate cytidylyltransferase 2 (Cds2, Q99L43); Phosphatidate cytidylyltransferase 2 (Cds2, Q6NSU1); CDP-diacylglycerol--glycerol-3-phosphate 3-phosphatidyltransferase, mitochondrial (Pgs1, Q8BHF7); CDP-diacylglycerol--glycerol-3-phosphate 3-phosphatidyltransferase, mitochondrial (Pgs1, Q8R4R7); Phosphatidylglycerophosphatase and protein-tyrosine phosphatase 1 (Ptpmt1, Q66GT5); Phosphatidylglycerophosphatase and protein-tyrosine phosphatase 1 (Ptpmt1, Q9D622); Glycerol-3-phosphate acyltransferase; Cardiolipin synthase

Genes in the diagram
Gpam, Crls1

Metabolites
CDP-DG(18:1(9Z)/18:0); CDP-DG(22:5(4Z,7Z,10Z,13Z,16Z)/18:2(9Z,12Z)); Coenzyme A; Cytidine monophosphate; Cytidine triphosphate; Dihydroxyacetone phosphate; Glycerol 3-phosphate; Hydrogen Ion; LysoPA(18:1(9Z)/0:0); NAD; NADH; Oleoyl-CoA; PA(18:1(9Z)/18:0); PG(16:0/16:0); PGP(18:1(9Z)/18:0); Phosphate; Pyrophosphate; Stearoyl-CoA; Water

References
PMID 3027100, PMID 3755721, PMID 3015943, PMID 1721057, PMID 16682971, PMID 16141072